KB18 (AGStecher/OMM12-Resource): dTDP-N-acetylviosamine biosynthesis
Organism: Acutalibacter muris
5 reactions and 3 genes.

reaction | equation | compartment | EC | gene rule | PMID
rxn01675_c0: dTTP:alpha-D-glucose-1-phosphate thymidylyltransferase | Glucose-1-phosphate + TTP ⇌ PPi + dTDPglucose | cytosol | 2.7.7.24 | QQR29774_1 | -
rxn01997_c0: dTDPglucose 4,6-hydro-lyase | dTDPglucose → H2O + dTDP-4-oxo-6-deoxy-D-glucose | cytosol | 4.2.1.46 | QQR29777_1 | -
rxn01998_c0: dTDP-4-acetamido-4,6-dideoxy-D-glucose:2-oxoglutarate aminotransferase | H+ + 2-Oxoglutarate + CoA + dTDP-4-acetamido-4,6-dideoxy-D-glucose ⇌ L-Glutamate + Acetyl-CoA + dTDP-4-oxo-6-deoxy-D-glucose | cytosol | 2.6.1.33 | QQR29773_1 | -
rxn01999_c0: dTDP-4-amino-4,6-dideoxy-D-glucose:2-oxoglutarate aminotransferase | 2-Oxoglutarate + dTDP-4-amino-4,6-dideoxy-D-glucose ⇌ L-Glutamate + dTDP-4-oxo-6-deoxy-D-glucose | cytosol | 2.6.1.33 | QQR29773_1 | -
rxn03066_c0: dTDP-4-amino-4,6-dideoxy-D-galactose:2-oxoglutarate aminotransferase | 2-Oxoglutarate + dTDP-4-amino-4,6-dideoxy-D-galactose ⇌ L-Glutamate + dTDP-4-oxo-6-deoxy-D-glucose | cytosol | 2.6.1.33 | QQR29773_1 | -

Genes: QQR29774_1, QQR29777_1, QQR29773_1